Cardiolipin Biosynthesis CL(13:0/14:0/i-14:0/i-24:0) (SMP0303749)

Organism: Mus musculus
Category: Metabolite Pathway / Metabolic

Description:
Cardiolipin (CL) is an important component of the inner mitochondrial membrane where it constitutes about 20% of the total lipid composition. It is essential for the optimal function of numerous enzymes that are involved in mitochondrial energy metabolism (Wikipedia). Cardiolipin biosynthesis occurs mainly in the mitochondria, but there also exists an alternative synthesis route for CDP-diacylglycerol that takes place in the endoplasmic reticulum. This second route may supplement this pathway. All membrane-localized enzymes are coloured dark green in the image. First, dihydroxyacetone phosphate (or glycerone phosphate) from glycolysis is used by the cytosolic enzyme glycerol-3-phosphate dehydrogenase [NAD(+)] to synthesize sn-glycerol 3-phosphate. Second, the mitochondrial outer membrane enzyme glycerol-3-phosphate acyltransferase esterifies an acyl-group to the sn-1 position of sn-glycerol 3-phosphate to form 1-acyl-sn-glycerol 3-phosphate (lysophosphatidic acid or LPA). Third, the enzyme 1-acyl-sn-glycerol-3-phosphate acyltransferase converts LPA into phosphatidic acid (PA or 1,2-diacyl-sn-glycerol 3-phosphate) by esterifying an acyl-group to the sn-2 position of the glycerol backbone. PA is then transferred to the inner mitochondrial membrane to continue cardiolipin synthesis. Fourth, magnesium-dependent phosphatidate cytidylyltransferase catalyzes the conversion of PA into CDP-diacylglycerol. Fifth, CDP-diacylglycerol--glycerol-3-phosphate 3-phosphatidyltransferase synthesizes phosphatidylglycerophosphate (PGP). Sixth, phosphatidylglycerophosphatase and protein-tyrosine phosphatase dephosphorylates PGP to form phosphatidylglycerol (PG). Last, cardiolipin synthase catalyzes the synthesis of cardiolipin by transferring a phosphatidyl group from a second CDP-diacylglycerol to PG. It requires a divalent metal cation cofactor.

References:
PMID 3027100, PMID 3755721, PMID 3015943, PMID 1721057, PMID 16682971, PMID 16141072